Phosphatidylethanolamine Biosynthesis PE(22:6(4Z,7Z,10Z,13Z,16Z,19Z)/18:0) (SMP0167157, PW168826)

Organism: Rattus norvegicus
Category: Metabolite Pathway / Metabolic
Propagated by homology from SMP0015814

Summary:
Phosphatidylethanolamines (PE) are a class of phospholipids that incorporate a phosphoric acid headgroup into a diacylglycerol backbone. They are the second most abundant phospholipid in eukaryotic cell membranes, and contrary to phosphatidylcholine, it is concentrated with phosphatidylserine in the cell membrane's inner leaflet. In Homo sapiens, there exist two phosphatidylethanolamine biosynthesis pathways. In the visualization, all enzymes that are dark green in colour are membrane-localized. The first pathway synthesizes phosphatidylethanolamine from ethanolamine via the Kennedy pathway. First, the cytosol-localized enzyme choline/ethanolamine kinase catalyzes the conversion of choline into phosphocholine. Second, choline-phosphate cytidylyltransferase, localized to the endoplasmic reticulum membrane, catalyzes the conversion of phosphocholine to CDP-choline. Last, choline/ethanolaminephosphotransferase catalyzes phosphatidylcholine biosynthesis from CDP-choline. It requires either magnesium or manganese ions as cofactors. Phosphatidylethanolamine is also synthesized from phosphatidylserine at the mitochondrial inner membrane by phosphatidylserine decarboxylase. Phosphatidylserine, itself, is synthesized using a base-exchange reaction with phosphatidylcholine. This reaction is catalyzed by phosphatidylserine synthase which is located in the endoplasmic reticulum membrane.

Proteins:
Choline/ethanolamine kinase; Choline-phosphate cytidylyltransferase B; PhosphatidylSerine SYnthase; Choline/EthanolaminePhosphoTransferase

Genes in the diagram:
Etnk2, Pcyt1b, Ptdss1, Pisd, Selenoi

Metabolites:
Adenosine diphosphate; Adenosine triphosphate; Carbon dioxide; CDP-ethanolamine; Choline; Cytidine monophosphate; Cytidine triphosphate; DG(22:6(4Z,7Z,10Z,13Z,16Z,19Z)/18:0/0:0); Ethanolamine; Hydrogen Ion; L-Serine; O-Phosphoethanolamine; PC(22:6(4Z,7Z,10Z,13Z,16Z,19Z)/18:0); PE(22:6(4Z,7Z,10Z,13Z,16Z,19Z)/18:0); Phosphatidylcholine; PS(22:6(4Z,7Z,10Z,13Z,16Z,19Z)/18:0); Pyrophosphate

Reactions among these elements:
1. Ethanolamine + Adenosine triphosphate => O-Phosphoethanolamine + Adenosine diphosphate + Hydrogen Ion; catalysed by Choline/ethanolamine kinase (Chka)
2. CDP-ethanolamine + DG(22:6(4Z,7Z,10Z,13Z,16Z,19Z)/18:0/0:0) => Cytidine monophosphate + PE(22:6(4Z,7Z,10Z,13Z,16Z,19Z)/18:0); catalysed by Choline/ethanolaminephosphotransferase
3. PC(22:6(4Z,7Z,10Z,13Z,16Z,19Z)/18:0) + L-Serine => Choline + PS(22:6(4Z,7Z,10Z,13Z,16Z,19Z)/18:0); catalysed by Phosphatidylserine synthase
4. PS(22:6(4Z,7Z,10Z,13Z,16Z,19Z)/18:0) => PE(22:6(4Z,7Z,10Z,13Z,16Z,19Z)/18:0) + Carbon dioxide; catalysed by Phosphatidylserine decarboxylase

References:
PMID 15057822, PMID 15632090, PMID 22673903